One subsystem of Generated by homology with MetaCyc database (JunGeng/Microbiota-D3), a genome-scale metabolic model of Ruminococcus sp.: 4 reactions and 3 genes.

- CTP + sn-glycerol 3-phosphate + H+ => CDP-glycerol + diphosphate in the system. glycerol-3-phosphate cytidylyltransferase (EC 2.7.7.39), encoded by YP_007783118.1. Rhea 13362; KEGG R00856.
- =>. poly(3-O-beta-D-glucopyranosyl-N-acetylgalactosamine 1-phosphate) teichoic acid transporter, encoded by YP_007785253.1.
- UDP-N-acetyl-alpha-D-galactosamine + Glc-GalNAc-P-Gro-P-ManNAc-GlcNAc-PP-undecaprenol => GalNAc-P-Glc-GalNAc-P-Gro-P-ManNAc-GlcNAc-PP-undecaprenol + H+ + UMP in the system. poly(glucosyl N-acetylgalactosamine 1-phosphate) N-acetylgalactosamine 1-phosphate transferase, encoded by YP_007785236.1. PMID 16943191.
- UDP-N-acetyl-alpha-D-galactosamine + Gro-P-ManNAc-GlcNAc-PP-undecaprenol => GalNAc-P-Gro-P-ManNAc-GlcNAc-PP-undecaprenol + H+ + UMP in the system. poly(glucosyl N-acetylgalactosamine 1-phosphate) N-acetylgalactosamine 1-phosphate primase, encoded by YP_007785236.1. PMID 16943191.

Subsystem: poly(3-O-beta-D-glucopyranosyl-N-acetylgalactosamine 1-phosphate) wall teichoic acid biosynthesis